Arginine and proline metabolism in Chromobacterium violaceum (strain ATCC 12472 / DSM 30191 / JCM 1249 / NBRC 12614 / NCIMB 9131 / NCTC 9757)
Subsystem of Path2Models BMID000000140220, a genome-scale metabolic model of Chromobacterium violaceum (strain ATCC 12472 / DSM 30191 / JCM 1249 / NBRC 12614 / NCIMB 9131 / NCTC 9757). It holds 60 reactions and 95 genes.
The model assigns no subsystems; reactions are grouped by the KEGG pathway of their KEGG reaction, so a group may be only a fragment of its pathway. Arrows are two-way because the pipeline did not curate directions.

1. L-Glutamate:ammonia ligase (ADP-forming), EC 6.3.1.2
   H(+) + L-glutamine zwitterion + ADP + phosphate <=> NH4(+) + ATP + L-glutamate  (intracellular)
   Genes: CV_RS07075 or CV_RS09880 or glnA or CV_RS21340 or CV_RS20595 or MetaCyc_GHUD_4419_MONOMER or MetaCyc_GHUD_1489_MONOMER or MetaCyc_GHUD_2079_MONOMER or MetaCyc_GHUD_3684_MONOMER
   KEGG R00253

2. L-glutamate:NAD+ oxidoreductase (deaminating), EC 1.4.1.2, 1.4.1.3, 1.4.1.4
   H2O + NAD(+) + L-glutamate <=> H(+) + NADH(2-) + NH4(+) + 2-oxoglutarate  (intracellular)
   Genes: CV_RS15130 or CV_RS19955 or gltB or MetaCyc_GHUD_3148_MONOMER
   KEGG R00243

3. N2-Acetyl-L-ornithine:2-oxoglutarate aminotransferase, EC 2.6.1.11
   2-oxoglutarate + N(2)-acetyl-L-ornithine zwitterion <=> 2-acetamido-5-oxopentanoate + L-glutamate  (intracellular)
   Genes: CV_RS07295 or CV_RS11080 or MetaCyc_GHUD_1537_MONOMER or MetaCyc_GHUD_2311_MONOMER
   KEGG R02283

4. N-acetyl-L-glutamate-5-semialdehyde:NADP+ 5-oxidoreductase (phosphrylating), EC 1.2.1.38
   H(+) + N-acetyl-L-gamma-glutamyl phosphate(3-) + NADPH <=> 2-acetamido-5-oxopentanoate + NADP(+) + phosphate  (intracellular)
   Genes: argC or MetaCyc_GHUD_3790_MONOMER
   KEGG R03443

5. (S)-1-pyrroline-5-carboxylate:NADP+ oxidoreductase, EC 1.5.1.12
   2 H2O + (S)-1-pyrroline-5-carboxylate + NADP(+) <=> H(+) + NADPH + L-glutamate  (intracellular)
   Genes: putA or MetaCyc_GHUD_1585_MONOMER
   KEGG R00708

6. L-Glutamine amidohydrolase, EC 1.4.1.13, 1.4.7.1, 3.5.1.2, 3.5.1.38, 4.3.3.6, 6.3.5.4, 6.3.5.5
   H2O + L-glutamine zwitterion <=> NH4(+) + L-glutamate  (intracellular)
   Genes: CV_RS20595 or CV_RS07075 or CV_RS09880 or glnA or CV_RS21340 or MetaCyc_GHUD_809_MONOMER or MetaCyc_GHUD_4060_MONOMER or MetaCyc_GHUD_1762_MONOMER or MetaCyc_GHUD_3898_MONOMER or MetaCyc_GHUD_3900_MONOMER or MetaCyc_GHUD_4139_MONOMER or MetaCyc_GHUD_4140_MONOMER or MetaCyc_GHUD_4269_MONOMER
   KEGG R00256

7. (S)-1-pyrroline-5-carboxylate:NAD+ oxidoreductase, EC 1.5.1.-, 1.5.1.12
   2 H2O + (S)-1-pyrroline-5-carboxylate + NAD(+) <=> H(+) + NADH(2-) + L-glutamate  (intracellular)
   Genes: putA
   KEGG R00707

8. acetyl-CoA:L-glutamate N-acetyltransferase, EC 2.1.4.1, 2.3.1.1
   H(+) + CoA + N-acetyl-L-glutamate(2-) <=> acetyl-CoA(4-) + L-glutamate  (intracellular)
   Genes: argJ or argA or MetaCyc_GHUD_483_MONOMER or MetaCyc_GHUD_3437_MONOMER
   KEGG R00259

9. N2-Acetyl-L-ornithine:L-glutamate N-acetyltransferase, EC 2.3.1.35
   L-ornithinium(1+) + N-acetyl-L-glutamate(2-) <=> N(2)-acetyl-L-ornithine zwitterion + L-glutamate  (intracellular)
   Genes: argJ or argE or MetaCyc_GHUD_483_MONOMER
   KEGG R02282

10. N2-Acetyl-L-ornithine amidohydrolase, EC 3.5.1.14, 3.5.1.16
   H2O + N(2)-acetyl-L-ornithine zwitterion <=> L-ornithinium(1+) + acetate  (intracellular)
   Genes: argE or argJ or MetaCyc_GHUD_2435_MONOMER
   KEGG R00669

11. Carbamoyl-phosphate:L-ornithine carbamoyltransferase, EC 2.1.3.3
   H(+) + L-citrulline zwitterion + phosphate <=> L-ornithinium(1+) + carbamoyl phosphate(2-)  (intracellular)
   Genes: CV_RS18710 or MetaCyc_GHUD_2048_MONOMER or MetaCyc_GHUD_3877_MONOMER
   KEGG R01398

12. L-ornithine ammonia-lyase (cyclizing; L-proline-forming), EC 4.3.1.12
   L-ornithinium(1+) <=> L-proline + NH4(+)  (intracellular)
   Genes: CV_RS16015 or MetaCyc_GHUD_3330_MONOMER
   KEGG R00671

13. ATP:carbamate phosphotransferase, EC 2.7.2.2
   2 H(+) + carbamoyl phosphate(2-) + ADP <=> CO(2) + NH4(+) + ATP  (intracellular)
   Genes: arcC or MetaCyc_GHUD_3876_MONOMER
   KEGG R00150

14. L-arginine carboxy-lyase (agmatine-forming), EC 4.1.1.19
   H(+) + L-argininium(1+) <=> CO(2) + agmatinium(2+)  (intracellular)
   Genes: speA or CV_RS19970 or MetaCyc_GHUD_2935_MONOMER or MetaCyc_GHUD_4142_MONOMER
   KEGG R00566

15. Agmatine amidinohydrolase, EC 3.5.3.11
   H2O + agmatinium(2+) <=> urea + putrescine  (intracellular)
   Genes: speB or MetaCyc_GHUD_500_MONOMER
   KEGG R01157

16. S-adenosylmethioninamine:putrescine 3-aminopropyltransferase, EC 2.5.1.16
   H(+) + spermidine(3+) + 5'-S-methyl-5'-thioadenosine <=> putrescine + S-adenosylmethioninaminium  (intracellular)
   Genes: CV_RS20445 or MetaCyc_GHUD_4239_MONOMER
   KEGG R01920

17. S-adenosylmethioninamine:spermidine 3-aminopropyltransferase, EC 2.5.1.16, 2.5.1.22
   H(+) + 5'-S-methyl-5'-thioadenosine + spermine(4+) <=> spermidine(3+) + S-adenosylmethioninaminium  (intracellular)
   Genes: CV_RS20445
   KEGG R02869

18. S-adenosyl-L-methionine carboxy-lyase [(5-deoxy-5-adenosyl)(3-aminopropyl)methylsulfonium-forming], EC 4.1.1.50
   H(+) + S-adenosyl-L-methionine <=> CO(2) + S-adenosylmethioninaminium  (intracellular)
   KEGG R00178

19. N2-succinyl-L-arginine iminohydrolase (decarboxylating), EC 2.6.1.69, 3.5.3.23
   2 H(+) + N(2)-(3-carboxylatopropionyl)-L-arginine(1-) + 2 H2O <=> N(2)-succinyl-L-ornithinate(1-) + CO(2) + 2 NH4(+)  (intracellular)
   Genes: astB or MetaCyc_GHUD_1541_MONOMER
   KEGG R04189

20. Carbon-dioxide:ammonia ligase (ADP-forming,carbamate-phosphorylating), EC 6.3.4.16
   3 H(+) + carbamoyl phosphate(2-) + 2 ADP + phosphate <=> CO(2) + NH4(+) + H2O + 2 ATP  (intracellular)
   Genes: arcC
   KEGG R00149

21. urea-1-carboxylate amidohydrolase, EC 3.5.1.54
   3 H(+) + urea-1-carboxylate + H2O <=> 2 CO(2) + 2 NH4(+)  (intracellular)
   Genes: MetaCyc_GHUD_3239_MONOMER
   KEGG R00005

22. Agmatine iminohydrolase, EC 3.5.3.12
   H2O + agmatinium(2+) <=> N-carbamoylputrescinium(1+) + NH4(+)  (intracellular)
   Genes: CV_RS16060
   KEGG R01416

23. R07415, EC 1.4.3.-
   gamma-L-glutamylputrescinium(1+) + H2O + dioxygen <=> gamma-glutamyl-gamma-aminobutyraldehyde + NH4(+) + hydrogen peroxide  (intracellular)
   Genes: CV_RS06515
   KEGG R07415

24. R07417, EC 1.2.1.-
   H(+) + H(+) + NADH(2-) + 4-(L-gamma-glutamylamino)butanoate <=> gamma-glutamyl-gamma-aminobutyraldehyde + H2O + NAD(+)  (intracellular)
   Genes: CV_RS05975 or CV_RS09855
   KEGG R07417

25. R07418, EC 1.2.1.-
   2 H(+) + 4-(L-gamma-glutamylamino)butanoate + NADPH <=> gamma-glutamyl-gamma-aminobutyraldehyde + H2O + NADP(+)  (intracellular)
   Genes: CV_RS05975 or CV_RS09855
   KEGG R07418

26. L-Proline:NADP+ 5-oxidoreductase, EC 1.5.1.2
   2 H(+) + (S)-1-pyrroline-5-carboxylate + NADPH <=> L-proline + NADP(+)  (intracellular)
   Genes: proC or putA or MetaCyc_GHUD_177_MONOMER
   KEGG R01251

27. trans-4-Hydroxy-L-proline:NADP+ 5-oxidoreductase, EC 1.5.1.12, 1.5.1.2
   H(+) + H(+) + NADPH + 1-pyrroline-3-hydroxy-5-carboxylate <=> NADP(+) + trans-4-hydroxy-L-proline zwitterion  (intracellular)
   Genes: proC
   KEGG R03293

28. trans-4-Hydroxy-L-proline:NAD+ 5-oxidoreductase, EC 1.5.1.12, 1.5.1.2
   H(+) + H(+) + NADH(2-) + 1-pyrroline-3-hydroxy-5-carboxylate <=> NAD(+) + trans-4-hydroxy-L-proline zwitterion  (intracellular)
   Genes: proC
   KEGG R03291

29. trans-4-Hydroxy-L-proline 2-epimerase, EC 5.1.1.8
   cis-4-hydroxy-D-proline zwitterion <=> trans-4-hydroxy-L-proline zwitterion  (intracellular)
   Genes: CV_RS13835
   KEGG R03296

30. trans-4-Hydroxy-L-proline:(acceptor) oxidoreductase, EC 1.5.-.-, 1.5.1.12, 1.5.99.8
   H(+) + FADH2 + 1-pyrroline-3-hydroxy-5-carboxylate <=> trans-4-hydroxy-L-proline zwitterion + FAD  (intracellular)
   Genes: proC
   KEGG R03295

31. L-Proline:NAD+ 5-oxidoreductase, EC 1.5.1.2, 1.5.99.8
   H(+) + H(+) + NADH(2-) + (S)-1-pyrroline-5-carboxylate <=> L-proline + NAD(+)  (intracellular)
   Genes: proC or putA
   KEGG R01248

32. L-1-Pyrroline-3-hydroxy-5-carboxylate:NAD+ oxidoreductase, EC 1.5.1.-, 1.5.1.12
   2 H2O + NAD(+) + 1-pyrroline-3-hydroxy-5-carboxylate <=> H(+) + NADH(2-) + 4-hydroxy-L-glutamate(1-)  (intracellular)
   Genes: putA or MetaCyc_GHUD_1585_MONOMER
   KEGG R04444

33. L-1-Pyrroline-3-hydroxy-5-carboxylate:NADP+ oxidoreductase, EC 1.5.1.12
   2 H2O + NADP(+) + 1-pyrroline-3-hydroxy-5-carboxylate <=> H(+) + 4-hydroxy-L-glutamate(1-) + NADPH  (intracellular)
   Genes: putA
   KEGG R04445

34. L-erythro-4-Hydroxyglutamate:NAD+ oxidoreductase, EC 1.5.1.12, 1.5.99.8
   H2O + L-4-hydroxyglutamate semialdehyde + NAD(+) <=> 2 H(+) + NADH(2-) + 4-hydroxy-L-glutamate(1-)  (intracellular)
   Genes: putA
   KEGG R05051

35. N-succinyl-L-glutamate 5-semialdehyde:NAD+ oxidoreductase, EC 1.2.1.71
   2 H(+) + NADH(2-) + N-(3-carboxylatopropanoyl)-L-glutamate(3-) <=> N-succinyl-L-glutamic 5-semialdehyde(2-) + H2O + NAD(+)  (intracellular)
   Genes: astD or MetaCyc_GHUD_1540_MONOMER or MetaCyc_GHUD_4196_MONOMER
   KEGG R05049

36. L-Glutamate 5-semialdehyde:NAD+ oxidoreductase, EC 1.5.1.12
   H2O + L-glutamic 5-semialdehyde zwitterion + NAD(+) <=> 2 H(+) + NADH(2-) + L-glutamate  (intracellular)
   Genes: putA
   KEGG R00245

37. N-succinyl-L-glutamate amidohydrolase, EC 3.5.1.96
   succinate(2-) + L-glutamate <=> N-(3-carboxylatopropanoyl)-L-glutamate(3-) + H2O  (intracellular)
   Genes: astE or MetaCyc_GHUD_2936_MONOMER
   KEGG R00411

38. ATP:L-glutamate 5-phosphotransferase, EC 2.7.2.11
   ATP + L-glutamate <=> L-gamma-glutamyl phosphate(2-) + ADP  (intracellular)
   Genes: CV_RS19620 or proB or MetaCyc_GHUD_4061_MONOMER or MetaCyc_GHUD_4328_MONOMER
   KEGG R00239

39. L-glutamate-5-semialdehyde:NADP+ 5-oxidoreductase (phosphorylating), EC 1.2.1.41
   H(+) + L-gamma-glutamyl phosphate(2-) + NADPH <=> L-glutamic 5-semialdehyde zwitterion + NADP(+) + phosphate  (intracellular)
   Genes: CV_RS21295 or MetaCyc_GHUD_4410_MONOMER
   KEGG R03313

40. R03314
   H(+) + H2O + (S)-1-pyrroline-5-carboxylate <=> L-glutamic 5-semialdehyde zwitterion  (intracellular)
   KEGG R03314

41. 4-Aminobutyraldehyde:NAD+ oxidoreductase, EC 1.2.1.3
   H2O + 4-ammoniobutanal + NADP(+) <=> 2 H(+) + 4-aminobutanoate + NADPH  (intracellular)
   Genes: adh or CV_RS12175
   KEGG R01986

42. 4-aminobutanal:NAD+ 1-oxidoreductase, EC 1.2.1.-, 1.2.1.19, 1.2.1.3
   H2O + 4-ammoniobutanal + NAD(+) <=> 2 H(+) + NADH(2-) + 4-aminobutanoate  (intracellular)
   Genes: adh or CV_RS12175
   KEGG R02549

43. N4-Acetylaminobutanal:NAD+ oxidoreductase, EC 1.2.1.3
   2 H(+) + NADH(2-) + 4-acetamidobutanoate <=> 4-acetamidobutanal + H2O + NAD(+)  (intracellular)
   Genes: adh or CV_RS12175 or MetaCyc_GHUD_4196_MONOMER or MetaCyc_GHUD_393_MONOMER or MetaCyc_GHUD_1253_MONOMER or MetaCyc_GHUD_1722_MONOMER or MetaCyc_GHUD_2074_MONOMER or MetaCyc_GHUD_2547_MONOMER
   KEGG R05050

44. L-Arginine,NADPH:oxygen oxidoreductase (nitric-oxide-forming), EC 1.14.13.165, 1.14.13.39
   4 H2O + 2 L-citrulline zwitterion + 2 nitric oxide + 3 NADP(+) <=> H(+) + 4 dioxygen + 3 NADPH + 2 L-argininium(1+)  (intracellular)
   Genes: CV_RS18715
   KEGG R00557

45. 2-(Nomega-L-arginino)succinate arginine-lyase (fumarate-forming), EC 4.3.2.1
   L-argininium(1+) + fumarate(2-) <=> (N(omega)-L-arginino)succinate(1-)  (intracellular)
   Genes: argH or MetaCyc_GHUD_115_MONOMER
   KEGG R01086

46. L-Citrulline:L-aspartate ligase (AMP-forming), EC 6.3.4.5
   H(+) + diphosphate(3-) + AMP + (N(omega)-L-arginino)succinate(1-) <=> L-citrulline zwitterion + ATP + L-aspartate(1-)  (intracellular)
   Genes: CV_RS09730 or MetaCyc_GHUD_2049_MONOMER
   KEGG R01954

47. L-Arginine iminohydrolase, EC 3.5.3.15, 3.5.3.6
   H2O + L-argininium(1+) <=> NH4(+) + L-citrulline zwitterion  (intracellular)
   Genes: CV_RS18715 or MetaCyc_GHUD_3878_MONOMER
   KEGG R00552

48. N-acetyl-L-citrulline amidohydrolase, EC 3.5.1.16, 3.5.1.-
   H2O + N-acetyl-L-citrullinate <=> L-citrulline zwitterion + acetate  (intracellular)
   Genes: argE or MetaCyc_GHUD_2435_MONOMER
   KEGG R09107

49. N-Acetylputrescine acetylhydrolase, EC 3.5.1.62
   putrescine + acetate <=> N-acetylputrescinium + H2O  (intracellular)
   Genes: MetaCyc_GHUD_3653_MONOMER
   KEGG R01156

50. L-Glutamate:NADP+ oxidoreductase (deaminating), EC 1.4.1.13, 1.4.1.2, 1.4.1.3, 1.4.1.4
   H2O + NADP(+) + L-glutamate <=> H(+) + NH4(+) + 2-oxoglutarate + NADPH  (intracellular)
   Genes: CV_RS15130 or CV_RS19955 or gltB or MetaCyc_GHUD_4139_MONOMER or MetaCyc_GHUD_4140_MONOMER
   KEGG R00248

51. N2-succinyl-L-ornithine:2-oxoglutarate 5-aminotransferase, EC 2.6.1.81
   N(2)-succinyl-L-ornithinate(1-) + 2-oxoglutarate <=> N-succinyl-L-glutamic 5-semialdehyde(2-) + L-glutamate  (intracellular)
   Genes: MetaCyc_GHUD_1537_MONOMER
   KEGG R04217

52. 4-Guanidinobutanamide amidohydrolase, EC 3.5.1.4
   H2O + 4-guanidiniumylbutanamide(1+) <=> 4-guanidinobutanoic acid zwitterion + NH4(+)  (intracellular)
   Genes: MetaCyc_GHUD_1569_MONOMER or MetaCyc_GHUD_4355_MONOMER
   KEGG R03180

53. succinyl-CoA:L-arginine N2-succinyltransferase, EC 2.3.1.109
   H(+) + CoA + N(2)-(3-carboxylatopropionyl)-L-arginine(1-) <=> L-argininium(1+) + succinyl-CoA(5-)  (intracellular)
   Genes: aruF or astA
   KEGG R00832

54. spermidine:(acceptor) oxidoreductase, EC 1.5.3.14, 1.5.99.6
   hydrogen peroxide + propane-1,3-diamine + 4-ammoniobutanal <=> spermidine(3+) + H2O + dioxygen  (intracellular)
   Genes: CV_RS14975
   KEGG R01914

55. Spermidine:(acceptor) oxidoreductase, EC 1.5.99.6
   AH2 + propane-1,3-diamine + 4-ammoniobutanal <=> spermidine(3+) + H2O + an oxidized electron acceptor  (intracellular)
   Genes: CV_RS14975
   KEGG R01915

56. L-proline:(acceptor) oxidoreductase, EC 1.5.99.8
   H(+) + AH2 + (S)-1-pyrroline-5-carboxylate <=> L-proline + an oxidized electron acceptor  (intracellular)
   Genes: putA or proC
   KEGG R01253

57. proline racemase, EC 5.1.1.4
   D-proline zwitterion <=> L-proline  (intracellular)
   Genes: MetaCyc_GHUD_2885_MONOMER
   KEGG R01255

58. putrescine:pyruvate aminotransferase, EC 2.6.1.-
   putrescine + pyruvate <=> L-alanine zwitterion + 4-ammoniobutanal  (intracellular)
   Genes: CV_RS09885
   KEGG R08714

59. ATP:N-acetyl-L-glutamate 5-phosphotransferase, EC 2.7.2.8
   ATP + N-acetyl-L-glutamate(2-) <=> N-acetyl-L-gamma-glutamyl phosphate(3-) + ADP  (intracellular)
   Genes: argB or MetaCyc_GHUD_4017_MONOMER
   KEGG R02649

60. D-4-Hydroxy-2-oxoglutarate glyoxylate-lyase, EC 4.1.1.3, 4.1.2.14, 4.1.3.16
   pyruvate + glyoxylate <=> D-4-hydroxy-2-oxoglutarate  (intracellular)
   Genes: CV_RS00635
   KEGG R00471

Genes: arcC, MetaCyc_GHUD_3876_MONOMER, CV_RS09730, MetaCyc_GHUD_2049_MONOMER, argH, MetaCyc_GHUD_115_MONOMER, CV_RS15130, CV_RS19955, gltB, MetaCyc_GHUD_3148_MONOMER, CV_RS07075, CV_RS09880, glnA, CV_RS21340, CV_RS20595, MetaCyc_GHUD_4419_MONOMER, MetaCyc_GHUD_1489_MONOMER, MetaCyc_GHUD_2079_MONOMER, MetaCyc_GHUD_3684_MONOMER, MetaCyc_GHUD_809_MONOMER, MetaCyc_GHUD_4060_MONOMER, MetaCyc_GHUD_1762_MONOMER, MetaCyc_GHUD_3898_MONOMER, MetaCyc_GHUD_3900_MONOMER, MetaCyc_GHUD_4139_MONOMER, MetaCyc_GHUD_4140_MONOMER, MetaCyc_GHUD_4269_MONOMER, putA, MetaCyc_GHUD_1585_MONOMER, CV_RS20445, MetaCyc_GHUD_4239_MONOMER, CV_RS18710, MetaCyc_GHUD_2048_MONOMER, MetaCyc_GHUD_3877_MONOMER, argJ, argA, MetaCyc_GHUD_483_MONOMER, MetaCyc_GHUD_3437_MONOMER, argB, MetaCyc_GHUD_4017_MONOMER, argC, MetaCyc_GHUD_3790_MONOMER, CV_RS07295, CV_RS11080, MetaCyc_GHUD_1537_MONOMER, MetaCyc_GHUD_2311_MONOMER, argE, MetaCyc_GHUD_2435_MONOMER, proC, MetaCyc_GHUD_177_MONOMER, CV_RS00635, speA, CV_RS19970, MetaCyc_GHUD_2935_MONOMER, MetaCyc_GHUD_4142_MONOMER, speB, MetaCyc_GHUD_500_MONOMER, CV_RS16060, aruF, astA, astB, MetaCyc_GHUD_1541_MONOMER, astD, MetaCyc_GHUD_1540_MONOMER, MetaCyc_GHUD_4196_MONOMER, astE, MetaCyc_GHUD_2936_MONOMER, CV_RS19620, proB, MetaCyc_GHUD_4061_MONOMER, MetaCyc_GHUD_4328_MONOMER, CV_RS21295, MetaCyc_GHUD_4410_MONOMER, CV_RS06515, CV_RS05975, CV_RS09855, CV_RS09885, adh, CV_RS12175, MetaCyc_GHUD_393_MONOMER, MetaCyc_GHUD_1253_MONOMER, MetaCyc_GHUD_1722_MONOMER, MetaCyc_GHUD_2074_MONOMER, MetaCyc_GHUD_2547_MONOMER, CV_RS18715, MetaCyc_GHUD_3878_MONOMER, CV_RS16015, MetaCyc_GHUD_3330_MONOMER, CV_RS14975, CV_RS13835, MetaCyc_GHUD_1569_MONOMER, MetaCyc_GHUD_4355_MONOMER, MetaCyc_GHUD_3239_MONOMER, MetaCyc_GHUD_3653_MONOMER, MetaCyc_GHUD_2885_MONOMER